AGORA 1.03 Blastococcus massiliensis AP3: Pentose phosphate pathway
Organism: Blastococcus massiliensis AP3
21 reactions and 20 genes.

reaction | equation | compartment | EC | gene rule | PMID
DRBK: Deoxyribokinase | ATP + 2-deoxy-D-ribose => 2-deoxy-D-ribose 5-phosphate(2-) + ADP + H+ | cytosol | 2.7.1.15 | g.208017.CDS.2186 | -
DRPAr: 2-Deoxy-D-ribose-5-phosphate acetaldehyde-lyase | 2-deoxy-D-ribose 5-phosphate(2-) <=> acetaldehyde + Glyceraldehyde 3-phosphate | cytosol | - | g.208017.CDS.3435 | -
TALA: Transaldolase | Glyceraldehyde 3-phosphate + Sedoheptulose 7-phosphate <=> D-Erythrose 4-phosphate + D-Fructose 6-phosphate | cytosol | 2.2.1.2 | g.208017.CDS.3564 | -
FBA3: Sedoheptulose 1,7-bisphosphate D-glyceraldehyde-3-phosphate-lyase | Sedoheptulose 1,7-bisphosphate <=> Dihydroxyacetone phosphate + D-Erythrose 4-phosphate | cytosol | 4.1.2, 4.1.2.13 | g.208017.CDS.2355 | -
TKT2: Transketolase | D-Erythrose 4-phosphate + D-xylulose 5-phosphate(2-) <=> D-Fructose 6-phosphate + Glyceraldehyde 3-phosphate | cytosol | 2.2.1.1 | g.208017.CDS.3306 | -
TKT1: Transketolase | alpha-D-Ribose 5-phosphate + D-xylulose 5-phosphate(2-) <=> Glyceraldehyde 3-phosphate + Sedoheptulose 7-phosphate | cytosol | 2.2.1.1 | g.208017.CDS.3306 | -
PFK_3: ATPSedoheptulose 7-phosphate 1-phosphotransferase | ATP + Sedoheptulose 7-phosphate => ADP + H+ + Sedoheptulose 1,7-bisphosphate | cytosol | 2.7.1, 2.7.1.11 | g.208017.CDS.278 | -
G15LACH: D-Glucono-1,5-lactone lactonohydrolase | Gluconolactone + H2O <=> D-gluconate + H+ | cytosol | - | g.208017.CDS.424 | -
GNK: gluconokinase | ATP + D-gluconate => 6-Phospho-D-gluconate + ADP + H+ | cytosol | 2.7.1.12 | g.208017.CDS.931 or g.208017.CDS.931 | -
GND: Phosphogluconate Dehydrogenase | 6-Phospho-D-gluconate + NADP+ => CO2 + NADPH + D-ribulose 5-phosphate(2-) | cytosol | 1.1.1.351, 1.1.1.44 | g.208017.CDS.2271 | -
RBK_Dr: D-ribulokinase (reversible) | ATP + D-ribulose <=> ADP + H+ + D-ribulose 5-phosphate(2-) | cytosol | 2.7.1.16, 2.7.1.47 | g.208017.CDS.2412 | -
RPE: Ribulose 5-Phosphate 3-Epimerase | D-ribulose 5-phosphate(2-) <=> D-xylulose 5-phosphate(2-) | cytosol | 5.1.3.1 | g.208017.CDS.403 or (g.208017.CDS.1081 or g.208017.CDS.1321) | -
XU5PG3PL: D-Xylulose 5-phosphate D-glyceraldehyde-3-phosphate-lyase | phosphate + D-xylulose 5-phosphate(2-) => Acetyl phosphate + Glyceraldehyde 3-phosphate + H2O | cytosol | - | g.208017.CDS.3246 | -
RPI: Ribose-5-Phosphate Isomerase | alpha-D-Ribose 5-phosphate <=> D-ribulose 5-phosphate(2-) | cytosol | 5.3.1.6 | g.208017.CDS.695 | -
GND2: phosphogluconate dehydrogenase, NAD-dependent | 6-Phospho-D-gluconate + NAD+ => CO2 + NADH + D-ribulose 5-phosphate(2-) | cytosol | - | g.208017.CDS.2271 | -
G6PBDH: beta-D-Glucose-6-phosphateNADP+ 1-oxoreductase | beta-D-glucose 6-phosphate + NADP+ <=> 6-phospho-D-glucono-1,5-lactone + H+ + NADPH | cytosol | 1.1.1.363, 1.1.1.49 | g.208017.CDS.2762 or g.208017.CDS.3080 | -
G6PDH2r: Glucose 6-Phosphate Dehydrogenase | D-Glucose 6-phosphate + NADP+ <=> 6-phospho-D-glucono-1,5-lactone + H+ + NADPH | cytosol | 1.1.1.363, 1.1.1.49 | g.208017.CDS.3080 or g.208017.CDS.2762 | -
PGL: 6-Phosphogluconolactonase | 6-phospho-D-glucono-1,5-lactone + H2O => 6-Phospho-D-gluconate + H+ | cytosol | 3.1.1.31 | g.208017.CDS.3347 | -
PPM: Phosphopentomutase | alpha-D-Ribose 1-phosphate <=> alpha-D-Ribose 5-phosphate | cytosol | 5.4.2, 5.4.2.2, 5.4.2.7 | g.208017.CDS.2292 | -
PRPPS: Phosphoribosylpyrophosphate Synthetase | ATP + alpha-D-Ribose 5-phosphate <=> AMP + H+ + 5-Phospho-alpha-D-ribose 1-diphosphate | cytosol | 2.7.6.1 | g.208017.CDS.1657 | -
RBK: Ribokinase | ATP + D-ribose => ADP + H+ + alpha-D-Ribose 5-phosphate | cytosol | 2.7.1.15 | g.208017.CDS.2186 | -

Genes: g.208017.CDS.2186, g.208017.CDS.3435, g.208017.CDS.2355, g.208017.CDS.424, g.208017.CDS.2762, g.208017.CDS.3080, g.208017.CDS.2271, g.208017.CDS.931, g.208017.CDS.278, g.208017.CDS.3347, g.208017.CDS.2292, g.208017.CDS.1657, g.208017.CDS.2412, g.208017.CDS.403, g.208017.CDS.1081, g.208017.CDS.1321, g.208017.CDS.695, g.208017.CDS.3564, g.208017.CDS.3306, g.208017.CDS.3246